Path2Models BMID000000141566: Streptomycin biosynthesis
Organism: Mycobacterium tuberculosis RGTB327
8 reactions and 10 genes.
The model assigns no subsystems; reactions are grouped by the KEGG pathway of their KEGG reaction, so a group may be only a fragment of its pathway. Arrows are two-way because the pipeline did not curate directions.

1. ATP:D-glucose 6-phosphotransferase (MNXR2720_i), EC 2.7.1.1, 2.7.1.2
   H(+) + beta-D-glucose 6-phosphate(2-) + ADP <-> ATP + D-glucopyranose  (intracellular)
   Genes: MRGA327_04065

2. 1D-myo-inositol-3-phosphate lyase (isomerizing) (MNXR60386_i), EC 5.5.1.4
   beta-D-glucose 6-phosphate(2-) <-> 1D-myo-inositol 3-phosphate(2-)  (intracellular)
   Genes: MRGA327_00285

3. 1D-myo-Inositol 3-phosphate phosphohydrolase (MNXR3546_i), EC 3.1.3.25
   H2O + 1D-myo-inositol 3-phosphate(2-) <-> myo-inositol + phosphate  (intracellular)
   Genes: MRGA327_09970 or MRGA327_16570

4. dTDP-6-deoxy-L-talose:NADP+ 4-oxidoreductase (MNXR19172_i), EC 1.1.1.133, 1.1.1.134
   H(+) + dTDP-4-dehydro-6-deoxy-L-mannose(2-) + NADPH <-> NADP(+) + dTDP-6-deoxy-beta-L-mannose  (intracellular)
   Genes: MRGA327_20115

5. dTDP-4-dehydro-6-deoxy-D-glucose 3,5-epimerase (MNXR20325_i), EC 5.1.3.13
   dTDP-4-dehydro-6-deoxy-L-mannose(2-) <-> dTDP-4-dehydro-6-deoxy-alpha-D-glucose  (intracellular)
   Genes: MRGA327_21370

6. dTDPglucose 4,6-hydro-lyase (MNXR5009_i), EC 4.2.1.46
   H2O + dTDP-4-dehydro-6-deoxy-alpha-D-glucose <-> dTDP-alpha-D-glucose  (intracellular)
   Genes: MRGA327_21365 or MRGA327_23310

7. dTTP:alpha-D-glucose-1-phosphate thymidylyltransferase (MNXR31449_i), EC 2.7.7.24, 2.7.7.33
   H(+) + diphosphate(3-) + dTDP-alpha-D-glucose <-> H(+) + dTTP(3-) + alpha-D-glucose 1-phosphate(2-)  (intracellular)
   Genes: MRGA327_02115

8. alpha-D-Glucose 1-phosphate 1,6-phosphomutase (MNXR53829_i), EC 5.4.2.2, 5.4.2.5
   beta-D-glucose 6-phosphate(2-) <-> alpha-D-glucose 1-phosphate(2-)  (intracellular)
   Genes: MRGA327_18865

Genes: MRGA327_04065, MRGA327_09970, MRGA327_16570, MRGA327_00285, MRGA327_20115, MRGA327_21370, MRGA327_21365, MRGA327_23310, MRGA327_02115, MRGA327_18865